One subsystem of Gut microbiome atlas model msp_0127, a genome-scale metabolic model of Ruminococcus sp. CAG:353 & sp. 2789STDY5834938 (metagenomic species pangenome msp_0127): 16 reactions.
The model file names no subsystems; reactions are grouped by the subsystem or pathway that their identifiers have in BiGG, VMH, KEGG or MetaCyc, so a group may be only a fragment of its pathway.

1. 2-Hydroxybutane-1,2,4-tricarboxylate 2-oxoglutarate-lyase, EC 2.3.3.14, 4.1.3.21
   H2O + Acetyl-CoA + 2-Oxoglutarate -> CoA + H+ + Homocitrate  (cytosol)

2. L-2-Aminoadipate:2-oxoglutarate aminotransferase, EC 2.6.1.39
   2-Oxoglutarate + L-2-Aminoadipate <-> L-Glutamate + 2-Oxoadipate  (cytosol)

3. Acetyl-L,L-diaminopimelate aminotransferase, EC 2.6.1.-
   2-Oxoglutarate + N-acetyl-LL-2,6-diaminopimelate <-> L-Glutamate + L-2-Acetamido-6-oxopimelate  (cytosol)

4. N-Succinyl-L-2,6-diaminoheptanedioate:2-ocoglytarate, EC 2.6.1.17
   2-Oxoglutarate + N-Succinyl-L-2,6-diaminopimelate <-> L-Glutamate + N-Succinyl-L-2-amino-6-oxopimelate  (cytosol)

5. Acetyl-CoA:L-2,3,4,5-tetrahydrodipicolinate N2-acetyltransferase, EC 2.3.1.89
   H2O + Acetyl-CoA + tetrahydrodipicolinate <-> CoA + L-2-Acetamido-6-oxopimelate  (cytosol)

6. N6-Acetyl-LL-2,6-diaminoheptanedioate amidohydrolase, EC 3.5.1.47
   H2O + N-acetyl-LL-2,6-diaminopimelate -> Acetate + LL-2,6-Diaminopimelate  (cytosol)

7. N-Succinyl-LL-2,6-diaminoheptanedioate amidohydrolase, EC 3.5.1.18
   H2O + N-Succinyl-L-2,6-diaminopimelate <-> Succinate + LL-2,6-Diaminopimelate  (cytosol)

8. LL-2,6-Diaminoheptanedioate 2-epimerase, EC 5.1.1.7
   LL-2,6-Diaminopimelate <-> meso-2,6-Diaminopimelate  (cytosol)

9. meso-2,6-Diaminoheptanedioate carboxy-lyase, EC 4.1.1.20
   H+ + meso-2,6-Diaminopimelate -> CO2 + L-Lysine  (cytosol)

10. N6-(L-1,3-Dicarboxypropyl)-L-lysine:NAD+ oxidoreductase, EC 1.5.1.7
   NADH + 2-Oxoglutarate + L-Lysine + H+ -> H2O + NAD + Saccharopine  (cytosol)

11. meso-2,6-diaminoheptanedioate:NADP+ oxidoreductase (deaminating), EC 1.4.1.16
   H2O + NADP + meso-2,6-Diaminopimelate <-> NADPH + NH3 + H+ + L-2-Amino-6-oxopimelate  (cytosol)

12. UDP-N-acetylmuramoyl-L-alanyl-D-glutamate:meso-2,6-, EC 6.3.2.13
   ATP + meso-2,6-Diaminopimelate + UDP-N-acetylmuramoyl-L-alanyl-D-glutamate -> ADP + Phosphate + H+ + UDP-N-acetylmuramoyl-L-alanyl-D-gamma-glutamyl-meso-2-6-diaminopimelate  (cytosol)

13. UDP-N-acetylmuramoyl-L-alanyl-D-glutamyl-meso-2,6-, EC 6.3.2.10, 6.3.2.15
   ATP + Ala-Ala + UDP-N-acetylmuramoyl-L-alanyl-D-gamma-glutamyl-meso-2-6-diaminopimelate -> ADP + Phosphate + H+ + UDP-N-acetylmuramoyl-L-alanyl-D-glutamyl-6-carboxy-L-lysyl-D-alanyl- D-alanine  (cytosol)

14. LL-2,6-diaminoheptanedioate:2-oxoglutarate aminotransferase, EC 2.6.1.83
   2-Oxoglutarate + LL-2,6-Diaminopimelate -> H2O + L-Glutamate + H+ + tetrahydrodipicolinate  (cytosol)

15. 2,3,4,5-Tetrahydrodipicolinate:NAD+ oxidoreductase, EC 1.3.1.26
   NAD + tetrahydrodipicolinate <-> NADH + H+ + Dihydrodipicolinate  (cytosol)

16. 2,3,4,5-Tetrahydrodipicolinate:NADP+ oxidoreductase, EC 1.3.1.26
   NADP + tetrahydrodipicolinate <-> NADPH + H+ + Dihydrodipicolinate  (cytosol)

Subsystem: Lysine biosynthesis